AGORA2 Helicobacter pylori G27: Pyrimidine catabolism
Organism: Helicobacter pylori G27
7 reactions and 6 genes.
Reactions are grouped by the subsystem they have in other AGORA2 strains.

1. ATP:2-deoxy-5-hydroxymethylcytidine-5-diphosphate phosphotransferase (2DOHMC5DPT)
   2-Deoxy-5-hydroxymethylcytidine-5-diphosphate + ATP <-> 2-Deoxy-5-hydroxymethylcytidine-5-triphosphate + ADP  (cytoplasm)
   Genes: ndk

2. Cytidine Deaminase (CYTD), EC 3.5.4.5
   Cytidine + Water + proton -> Ammonium + Uridine  (cytoplasm)
   Genes: HPG27_RS02800

3. Deoxycytidine Deaminase (DCYTD), EC 3.5.4.5
   Deoxycytidine + Water + proton -> Deoxyuridine + Ammonium  (cytoplasm)
   Genes: HPG27_RS02800

4. DUTP Diphosphatase (DUTPDP), EC 3.6.1.-, 3.6.1.23, 3.6.1.9
   dUTP + Water -> dUMP + proton + Diphosphate  (cytoplasm)
   Genes: HPG27_RS04230 or WP_000694129.1

5. 5-Nucleotidase (dUMP) (NTD1), EC 3.1.3.5, 3.1.3.89
   dUMP + Water -> Deoxyuridine + hydrogenphosphate  (cytoplasm)
   Genes: HPG27_RS04545

6. 5, 6-Dihydrouracil:NAD+ Oxidoreductase (r0236), EC 1.3.1.1
   5,6-dihydrouracil + Nicotinamide adenine dinucleotide -> proton + Nicotinamide adenine dinucleotide - reduced + uracil  (cytoplasm)
   Genes: WP_000643523.1

7. 5, 6-Dihydrothymine:NAD+ Oxidoreductase (r0330), EC 1.3.1.1
   proton + Nicotinamide adenine dinucleotide - reduced + Thymine -> 5,6-dihydrothymine + Nicotinamide adenine dinucleotide  (cytoplasm)
   Genes: WP_000643523.1

Genes: ndk, HPG27_RS02800, HPG27_RS04230, WP_000694129.1, HPG27_RS04545, WP_000643523.1